# Biosynthesis of nucleotide sugars - Ectopseudomonas mendocina ymp
KEGG pathway pmy01250
Organism: Ectopseudomonas mendocina ymp (Prokaryotes > Bacteria > other Gammaproteobacteria > Ectopseudomonas)
Projected from a reference pathway through KEGG orthologs, so not all of it need apply to this organism.
Class: Pathway map

UDP-MurNAc biosynthesis, Fru-6P => UDP-MurNAc (module M00995, complete in this genome):
1) D-Fructose 6-phosphate => D-Glucosamine 6-phosphate. L-Glutamine + D-Fructose 6-phosphate <=> L-Glutamate + D-Glucosamine 6-phosphate (R00768, EC 2.6.1.16). Catalysed by glutamine---fructose-6-phosphate transaminase (isomerizing): Pmen_4602.
2) D-Glucosamine 6-phosphate => alpha-D-Glucosamine 1-phosphate. alpha-D-Glucosamine 1-phosphate <=> D-Glucosamine 6-phosphate (R02060, EC 5.4.2.10). Catalysed by phosphoglucosamine mutase: Pmen_3613.
3) alpha-D-Glucosamine 1-phosphate => N-Acetyl-alpha-D-glucosamine 1-phosphate. Acetyl-CoA + alpha-D-Glucosamine 1-phosphate <=> CoA + N-Acetyl-alpha-D-glucosamine 1-phosphate (R05332, EC 2.3.1.157). Catalysed by bifunctional UDP-N-acetylglucosamine pyrophosphorylase / glucosamine-1-phosphate N-acetyltransferase: Pmen_4605.
4) N-Acetyl-alpha-D-glucosamine 1-phosphate => UDP-N-acetyl-alpha-D-glucosamine. UTP + N-Acetyl-alpha-D-glucosamine 1-phosphate <=> Diphosphate + UDP-N-acetyl-alpha-D-glucosamine (R00416, EC 2.7.7.23). Catalysed by bifunctional UDP-N-acetylglucosamine pyrophosphorylase / glucosamine-1-phosphate N-acetyltransferase: Pmen_4605.
5) UDP-N-acetyl-alpha-D-glucosamine => UDP-N-acetyl-3-(1-carboxyvinyl)-D-glucosamine. Phosphoenolpyruvate + UDP-N-acetyl-alpha-D-glucosamine <=> UDP-N-acetyl-3-(1-carboxyvinyl)-D-glucosamine + Orthophosphate (R00660, EC 2.5.1.7). Catalysed by UDP-N-acetylglucosamine 1-carboxyvinyltransferase: Pmen_0882.
6) UDP-N-acetyl-3-(1-carboxyvinyl)-D-glucosamine => UDP-N-acetylmuramate. UDP-N-acetylmuramate + NAD+ <=> UDP-N-acetyl-3-(1-carboxyvinyl)-D-glucosamine + NADH + H+ (R03191, EC 1.3.1.98). Catalysed by UDP-N-acetylmuramate dehydrogenase: Pmen_1618. Alternatively: UDP-N-acetylmuramate + NADP+ <=> UDP-N-acetyl-3-(1-carboxyvinyl)-D-glucosamine + NADPH + H+ (R03192, EC 1.3.1.98). Catalysed by UDP-N-acetylmuramate dehydrogenase: Pmen_1618.

CMP-KDO biosynthesis, ribulose-5P => CMP-KDO (module M00063, complete in this genome):
1) D-Ribulose 5-phosphate => D-Arabinose 5-phosphate. D-Arabinose 5-phosphate <=> D-Ribulose 5-phosphate (R01530, EC 5.3.1.13). Catalysed by arabinose-5-phosphate isomerase: Pmen_0875.
2) D-Arabinose 5-phosphate => 3-Deoxy-D-manno-octulosonate 8-phosphate. 3-Deoxy-D-manno-octulosonate 8-phosphate + Orthophosphate <=> Phosphoenolpyruvate + D-Arabinose 5-phosphate + H2O (R03254, EC 2.5.1.55). Catalysed by 2-dehydro-3-deoxyphosphooctonate aldolase (KDO 8-P synthase): Pmen_3034.
3) 3-Deoxy-D-manno-octulosonate 8-phosphate => 3-Deoxy-D-manno-octulosonate. 3-Deoxy-D-manno-octulosonate 8-phosphate + H2O <=> 3-Deoxy-D-manno-octulosonate + Orthophosphate (R03350, EC 3.1.3.45). Catalysed by 3-deoxy-D-manno-octulosonate 8-phosphate phosphatase (KDO 8-P phosphatase): Pmen_0874.
4) 3-Deoxy-D-manno-octulosonate => CMP-3-deoxy-D-manno-octulosonate. CTP + 3-Deoxy-D-manno-octulosonate <=> Diphosphate + CMP-3-deoxy-D-manno-octulosonate (R03351, EC 2.7.7.38). Catalysed by 3-deoxy-manno-octulosonate cytidylyltransferase (CMP-KDO synthetase): Pmen_1616.

dTDP-L-Rha biosynthesis, Glc-1P => dTDP-L-Rha (module M00793, complete in this genome):
1) D-Glucose 1-phosphate => dTDP-glucose. dTTP + D-Glucose 1-phosphate <=> Diphosphate + dTDP-glucose (R02328, EC 2.7.7.24). Catalysed by glucose-1-phosphate thymidylyltransferase: Pmen_4290.
2) dTDP-glucose => dTDP-4-oxo-6-deoxy-D-glucose. dTDP-glucose <=> dTDP-4-oxo-6-deoxy-D-glucose + H2O (R06513, EC 4.2.1.46). Catalysed by dTDP-glucose 4,6-dehydratase: Pmen_4289.
3) dTDP-4-oxo-6-deoxy-D-glucose <=> dTDP-4-dehydro-beta-L-rhamnose (R06514, EC 5.1.3.13). Catalysed by dTDP-4-dehydrorhamnose 3,5-epimerase: Pmen_4291.
4) dTDP-4-dehydro-beta-L-rhamnose => dTDP-L-rhamnose. dTDP-L-rhamnose + NADP+ <=> dTDP-4-dehydro-beta-L-rhamnose + NADPH + H+ (R02777, EC 1.1.1.133). Catalysed by dTDP-4-dehydrorhamnose reductase: Pmen_1870, Pmen_3875, Pmen_4292.

UDP-MurNAc biosynthesis, anhMurNAc => UDP-MurNAc (module M00996, complete in this genome):
1) 1,6-Anhydro-N-acetyl-beta-muramate => N-Acetylmuramic acid 6-phosphate. ATP + 1,6-Anhydro-N-acetyl-beta-muramate + H2O <=> ADP + N-Acetylmuramic acid 6-phosphate (R12755, EC 2.7.1.170). Catalysed by anhydro-N-acetylmuramic acid kinase: Pmen_3929.
2) N-Acetylmuramic acid 6-phosphate => N-Acetylmuramate. N-Acetylmuramic acid 6-phosphate + H2O <=> N-Acetylmuramate + Orthophosphate (R11785, EC 3.1.3.105). Catalysed by N-acetyl-D-muramate 6-phosphate phosphatase: Pmen_1844.
3) N-Acetylmuramate => N-Acetylmuramic acid alpha-1-phosphate. N-Acetylmuramate + ATP <=> N-Acetylmuramic acid alpha-1-phosphate + ADP (R11024, EC 2.7.1.221). Catalysed by N-acetylmuramate 1-kinase: Pmen_4009.
4) N-Acetylmuramic acid alpha-1-phosphate => UDP-N-acetylmuramate. N-Acetylmuramic acid alpha-1-phosphate + UTP <=> UDP-N-acetylmuramate + Diphosphate (R11025, EC 2.7.7.99). Catalysed by N-acetyl-alpha-D-muramate 1-phosphate uridylyltransferase: Pmen_4008.

UDP-Glc biosynthesis, Glc => UDP-Glc (module M00549, complete in this genome):
1) alpha-D-Glucose => alpha-D-Glucose 6-phosphate. ATP + alpha-D-Glucose <=> ADP + alpha-D-Glucose 6-phosphate (R01786, EC 2.7.1.2). Catalysed by glucokinase: Pmen_1147.
2) alpha-D-Glucose 6-phosphate => D-Glucose 1-phosphate. D-Glucose 1-phosphate <=> alpha-D-Glucose 6-phosphate (R00959, EC 5.4.2.2). Catalysed by phosphomannomutase / phosphoglucomutase: Pmen_4379.
3) D-Glucose 1-phosphate => UDP-glucose. UTP + D-Glucose 1-phosphate <=> Diphosphate + UDP-glucose (R00289, EC 2.7.7.9). Catalysed by UTP--glucose-1-phosphate uridylyltransferase: Pmen_2307, Pmen_2353.

UDP-QuiNAc biosynthesis, UDP-GlcNAc => UDP-QuiNAc (module M01009, complete in this genome):
1) UDP-N-acetyl-alpha-D-glucosamine => UDP-2-acetamido-4-dehydro-2,6-dideoxyglucose. UDP-N-acetyl-alpha-D-glucosamine <=> UDP-2-acetamido-4-dehydro-2,6-dideoxyglucose + H2O (R10266, EC 4.2.1.135). Catalysed by UDP-N-acetylglucosamine 4,6-dehydratase: Pmen_1878.
2) UDP-2-acetamido-4-dehydro-2,6-dideoxyglucose => UDP-2-acetamido-2,6-dideoxy-alpha-D-glucose. UDP-2-acetamido-4-dehydro-2,6-dideoxyglucose + NADPH + H+ <=> UDP-2-acetamido-2,6-dideoxy-alpha-D-glucose + NADP+ (R12556, EC 1.1.1.426). Catalysed by UDP-N-acetyl-alpha-D-quinovosamine dehydrogenase: Pmen_1874. Alternatively: UDP-2-acetamido-4-dehydro-2,6-dideoxyglucose + NADH + H+ <=> UDP-2-acetamido-2,6-dideoxy-alpha-D-glucose + NAD+ (R12760, EC 1.1.1.426). Catalysed by UDP-N-acetyl-alpha-D-quinovosamine dehydrogenase: Pmen_1874.

GDP-Man biosynthesis, Fru-6P => GDP-Man (module M01000, complete in this genome):
1) D-Fructose 6-phosphate <=> D-Mannose 6-phosphate. D-Mannose 6-phosphate <=> D-Fructose 6-phosphate (R00772, EC 5.3.1.8). Catalysed by mannose-1-phosphate guanylyltransferase / mannose-6-phosphate isomerase: Pmen_1020, Pmen_1677, Pmen_4287.
2) D-Mannose 6-phosphate <=> D-Mannose 1-phosphate (R01818, EC 5.4.2.8). Catalysed by phosphomannomutase / phosphoglucomutase: Pmen_4379.
3) D-Mannose 1-phosphate => GDP-mannose. GTP + D-Mannose 1-phosphate <=> Diphosphate + GDP-mannose (R00885, EC 2.7.7.13). Catalysed by mannose-1-phosphate guanylyltransferase / mannose-6-phosphate isomerase: Pmen_1020, Pmen_1677, Pmen_4287.

UDP-Galf biosynthesis, UDP-Glc => UDP-Galf (module M01004, complete in this genome):
1) UDP-glucose <=> UDP-alpha-D-galactose (R00291, EC 5.1.3.2). Catalysed by UDP-glucose 4-epimerase: Pmen_0076, Pmen_2339, Pmen_3874.
2) UDP-alpha-D-galactose <=> UDP-alpha-D-galactofuranose (R00505, EC 5.4.99.9). Catalysed by UDP-galactopyranose mutase: Pmen_2341.

ADP-LDmanHep biosynthesis, sedoheptulose-7P => ADP-LDmanHep (module M00064, partly present):
1) Sedoheptulose 7-phosphate <=> D-glycero-beta-D-manno-Heptose 7-phosphate (R05645, EC 5.3.1.28). Catalysed by D-sedoheptulose 7-phosphate isomerase: Pmen_0909, Pmen_1230.
2) D-glycero-beta-D-manno-Heptose 7-phosphate => D-glycero-beta-D-manno-Heptose 1,7-bisphosphate. ATP + D-glycero-beta-D-manno-Heptose 7-phosphate <=> ADP + D-glycero-beta-D-manno-Heptose 1,7-bisphosphate (R05646, EC 2.7.1.167). Catalysed by D-beta-D-heptose 7-phosphate kinase / D-beta-D-heptose 1-phosphate adenosyltransferase: Pmen_0597.
3) D-glycero-beta-D-manno-Heptose 1,7-bisphosphate => D-glycero-beta-D-manno-Heptose 1-phosphate. D-glycero-beta-D-manno-Heptose 1,7-bisphosphate + H2O <=> D-glycero-beta-D-manno-Heptose 1-phosphate + Orthophosphate (R05647, EC 3.1.3.82). Catalysed by D-glycero-D-manno-heptose 1,7-bisphosphate phosphatase: Pmen_0012.
4) D-glycero-beta-D-manno-Heptose 1-phosphate => ADP-D-glycero-beta-D-manno-heptose. ATP + D-glycero-beta-D-manno-Heptose 1-phosphate <=> Diphosphate + ADP-D-glycero-beta-D-manno-heptose (R05644, EC 2.7.7.70). Catalysed by D-beta-D-heptose 7-phosphate kinase / D-beta-D-heptose 1-phosphate adenosyltransferase: Pmen_0597.
5) ADP-D-glycero-beta-D-manno-heptose => ADP-L-glycero-beta-D-manno-heptose. Reaction R05176. No gene is listed for this step.

UDP-ManNAc3NAcA biosynthesis, UDP-GlcNAc => UDP-ManNAc3NAcA (module M01035, partly present):
1) UDP-N-acetyl-alpha-D-glucosamine => UDP-N-acetyl-2-amino-2-deoxy-D-glucuronate. UDP-N-acetyl-alpha-D-glucosamine + 2 NAD+ + H2O <=> UDP-N-acetyl-2-amino-2-deoxy-D-glucuronate + 2 NADH + 2 H+ (R00421, EC 1.1.1.136). Catalysed by UDP-N-acetyl-D-glucosamine dehydrogenase: Pmen_1857.
2) UDP-N-acetyl-2-amino-2-deoxy-D-glucuronate => UDP-2-acetamido-2-deoxy-alpha-D-ribo-hex-3-uluronate. UDP-N-acetyl-2-amino-2-deoxy-D-glucuronate + NAD+ <=> UDP-2-acetamido-2-deoxy-alpha-D-ribo-hex-3-uluronate + NADH + H+ (R10140, EC 1.1.1.335). Catalysed by UDP-N-acetyl-2-amino-2-deoxyglucuronate dehydrogenase: Pmen_1858.
3) UDP-2-acetamido-2-deoxy-alpha-D-ribo-hex-3-uluronate => UDP-2-acetamido-3-amino-2,3-dideoxy-alpha-D-glucuronate. UDP-2-acetamido-2-deoxy-alpha-D-ribo-hex-3-uluronate + L-Glutamate <=> UDP-2-acetamido-3-amino-2,3-dideoxy-alpha-D-glucuronate + 2-Oxoglutarate (R10141, EC 2.6.1.98). Catalysed by UDP-2-acetamido-2-deoxy-ribo-hexuluronate aminotransferase: Pmen_1860.
4) UDP-2-acetamido-3-amino-2,3-dideoxy-alpha-D-glucuronate => UDP-2,3-diacetamido-2,3-dideoxy-alpha-D-glucuronate. Acetyl-CoA + UDP-2-acetamido-3-amino-2,3-dideoxy-alpha-D-glucuronate <=> CoA + UDP-2,3-diacetamido-2,3-dideoxy-alpha-D-glucuronate (R10100, EC 2.3.1.201). Catalysed by UDP-2-acetamido-3-amino-2,3-dideoxy-glucuronate N-acetyltransferase: Pmen_1859.
5) UDP-2,3-diacetamido-2,3-dideoxy-alpha-D-glucuronate => UDP-2,3-diacetamido-2,3-dideoxy-alpha-D-mannuronate. Reaction R09600. No gene is listed for this step.

UDP-L-FucNAc biosynthesis, UDP-GlcNAc => UDP-L-FucNAc (module M00923, partly present):
1) UDP-N-acetyl-alpha-D-glucosamine => UDP-2-acetamido-2,6-dideoxy-beta-L-arabino-hexos-4-ulose. UDP-N-acetyl-alpha-D-glucosamine <=> UDP-2-acetamido-2,6-dideoxy-beta-L-arabino-hexos-4-ulose + H2O (R09697, EC 4.2.1.115). Catalysed by UDP-N-acetylglucosamine 4,6-dehydratase: Pmen_1872.
2) UDP-2-acetamido-2,6-dideoxy-beta-L-arabino-hexos-4-ulose => UDP-2-acetamido-2,6-dideoxy-beta-L-lyxo-4-hexulose. Reaction R12553. No gene is listed for this step.
3) UDP-2-acetamido-2,6-dideoxy-beta-L-lyxo-4-hexulose => UDP-2-acetamido-2,6-dideoxy-beta-L-talose. Reaction R12552. No gene is listed for this step.
4) UDP-2-acetamido-2,6-dideoxy-beta-L-talose <=> UDP-N-acetyl-beta-L-fucosamine (R10676, EC 5.1.3.28). Catalysed by UDP-N-acetyl-L-fucosamine synthase: Pmen_1873.

GDP-DDmanHep biosynthesis, sedoheptulose-7P => GDP-DDmanHep (module M01028, partly present):
1) Sedoheptulose 7-phosphate <=> D-glycero-alpha-D-manno-Heptose 7-phosphate (R09769, EC 5.3.1.28). Catalysed by D-sedoheptulose 7-phosphate isomerase: Pmen_0909, Pmen_1230.
2) D-glycero-alpha-D-manno-Heptose 7-phosphate => D-glycero-alpha-D-manno-Heptose 1,7-bisphosphate. Reaction R09770. No gene is listed for this step.
3) D-glycero-alpha-D-manno-Heptose 1,7-bisphosphate => D-glycero-alpha-D-manno-Heptose 1-phosphate. D-glycero-alpha-D-manno-Heptose 1,7-bisphosphate + H2O <=> D-glycero-alpha-D-manno-Heptose 1-phosphate + Orthophosphate (R09771, EC 3.1.3.83). Catalysed by D-glycero-D-manno-heptose 1,7-bisphosphate phosphatase: Pmen_0012.
4) D-glycero-alpha-D-manno-Heptose 1-phosphate => GDP-D-glycero-alpha-D-manno-heptose. Reaction R09772. No gene is listed for this step.

Further reactions:
CDP-4-dehydro-6-deoxy-D-glucose => CDP-4-dehydro-3,6-dideoxy-D-glucose. CDP-4-dehydro-3,6-dideoxy-D-glucose + NAD+ + H2O <=> CDP-4-dehydro-6-deoxy-D-glucose + NADH + H+ (R03391, EC 1.17.1.1). Catalysed by CDP-4-dehydro-6-deoxyglucose reductase, E3: Pmen_0311.
CDP-4-dehydro-6-deoxy-D-glucose => CDP-4-dehydro-3,6-dideoxy-D-glucose. CDP-4-dehydro-3,6-dideoxy-D-glucose + NADP+ + H2O <=> CDP-4-dehydro-6-deoxy-D-glucose + NADPH + H+ (R03392, EC 1.17.1.1). Catalysed by CDP-4-dehydro-6-deoxyglucose reductase, E3: Pmen_0311.
UDP-glucose => UDP-glucuronate. UDP-glucose + H2O + 2 NAD+ <=> UDP-glucuronate + 2 NADH + 2 H+ (R00286, EC 1.1.1.22). Catalysed by UDPglucose 6-dehydrogenase: Pmen_2354.
UDP-N-acetyl-alpha-D-glucosamine <=> UDP-N-acetyl-D-mannosamine (R00420, EC 5.1.3.14). Catalysed by UDP-N-acetylglucosamine 2-epimerase (non-hydrolysing): Pmen_1709, Pmen_1873.
GDP-mannose => GDP-D-mannuronate. GDP-mannose + H2O + 2 NAD+ <=> GDP-D-mannuronate + 2 NADH + 2 H+ (R00880, EC 1.1.1.132). Catalysed by GDP-mannose 6-dehydrogenase: Pmen_1031, Pmen_1678.
alpha-D-Glucose 6-phosphate <=> D-Fructose 6-phosphate (R13199, EC 5.3.1.9). Catalysed by glucose-6-phosphate isomerase: Pmen_3594.
UDP-L-arabinose <=> UDP-L-arabinofuranose (R09009, EC 5.4.99.9). Catalysed by UDP-galactopyranose mutase: Pmen_2341.
N-Acetyl-D-glucosamine => N-Acetyl-alpha-D-glucosamine 1-phosphate. N-Acetyl-D-glucosamine + ATP <=> N-Acetyl-alpha-D-glucosamine 1-phosphate + ADP (R08968, EC 2.7.1.162, 2.7.1.-). Catalysed by N-acetylmuramate 1-kinase: Pmen_4009.
D-Fructose => D-Fructose 6-phosphate. ATP + D-Fructose <=> ADP + D-Fructose 6-phosphate (R00760, EC 2.7.1.4). Catalysed by fructokinase: Pmen_4474.

Modules complete in this genome:
CMP-KDO biosynthesis, ribulose-5P => CMP-KDO (M00063)
UDP-Glc biosynthesis, Glc => UDP-Glc (M00549)
dTDP-L-Rha biosynthesis, Glc-1P => dTDP-L-Rha (M00793)
UDP-GlcNAc biosynthesis, prokaryotes, Fru-6P => UDP-GlcNAc (M00909)
UDP-MurNAc biosynthesis, Fru-6P => UDP-MurNAc (M00995)
UDP-QuiNAc biosynthesis, UDP-GlcNAc => UDP-QuiNAc (M01009)
UDP-MurNAc biosynthesis, anhMurNAc => UDP-MurNAc (M00996)
UDP-Galf biosynthesis, UDP-Glc => UDP-Galf (M01004)
GDP-Man biosynthesis, Fru-6P => GDP-Man (M01000)
